Glycolysis / Gluconeogenesis in Waddlia chondrophila WSU 86-1044
Subsystem of KBase model GCF_000092785.1, a genome-scale metabolic model of Waddlia chondrophila WSU 86-1044. It holds 18 reactions and 19 genes.
The model file names no subsystems; reactions are grouped by the subsystem or pathway that their identifiers have in BiGG, VMH, KEGG or MetaCyc, so a group may be only a fragment of its pathway.

reaction | equation | compartment | EC | gene rule | PMID
rxn00148_c0: ATP:pyruvate 2-O-phosphotransferase | ATP + Pyruvate <-> ADP + Phosphoenolpyruvate + H+ | cytosol | 2.7.1.40 | WCW_RS06205 | -
rxn00459_c0: 2-phospho-D-glycerate hydro-lyase (phosphoenolpyruvate-forming) | 2-Phospho-D-glycerate <-> H2O + Phosphoenolpyruvate | cytosol | 4.2.1.11 | WCW_RS08945 | -
rxn00781_c0: D-Glyceraldehyde-3-phosphate:NAD+ oxidoreductase(phosphorylating) | NAD + Phosphate + Glyceraldehyde3-phosphate <-> NADH + H+ + 1,3-Bisphospho-D-glycerate | cytosol | 1.2.1.12, 1.2.1.59 | WCW_RS07130 | -
rxn01100_c0: ATP:3-phospho-D-glycerate 1-phosphotransferase | ATP + 3-Phosphoglycerate <-> ADP + 1,3-Bisphospho-D-glycerate | cytosol | 2.7.2.3 | WCW_RS08175 | -
rxn01103_c0: 3-Phospho-D-glyceroyl phosphate phosphohydrolase | H2O + 1,3-Bisphospho-D-glycerate -> Phosphate + H+ + 3-Phosphoglycerate | cytosol | 3.6.1.7 | WCW_RS09440 | -
rxn01106_c0: 2-Phospho-D-glycerate 2,3-phosphomutase | 2-Phospho-D-glycerate <-> 3-Phosphoglycerate | cytosol | 5.4.2.1, 5.4.2.11, 5.4.2.12 | WCW_RS01425 | -
rxn00305_c0: GTP:oxaloacetate carboxy-lyase (adding GTP;phosphoenolpyruvate-forming) | Oxaloacetate + GTP -> CO2 + GDP + Phosphoenolpyruvate | cytosol | 4.1.1.32 | WCW_RS07675 | -
rxn00747_c0: D-glyceraldehyde-3-phosphate aldose-ketose-isomerase | Glyceraldehyde3-phosphate <-> Glycerone-phosphate | cytosol | 5.3.1.1 | WCW_RS05585 | -
rxn01169_c0: ATP:beta-D-glucose 6-phosphotransferase | ATP + beta-D-Glucose <-> ADP + H+ + beta-D-Glucose 6-phosphate | cytosol | 2.7.1.1, 2.7.1.2 | WCW_RS03670 | -
rxn02380_c0: beta-D-Glucose 6-phosphate ketol-isomerase | beta-D-Glucose 6-phosphate <-> D-fructose-6-phosphate | cytosol | 5.3.1.9 | WCW_RS03505 | -
rxn01977_c0: alpha-D-Glucose 6-phosphate ketol-isomerase | D-glucose-6-phosphate <-> beta-D-Glucose 6-phosphate | cytosol | 5.1.3.15, 5.3.1.9 | WCW_RS03505 | -
rxn00543_c0: Ethanol:NAD+ oxidoreductase | NAD + Ethanol <-> NADH + H+ + Acetaldehyde | cytosol | 1.1.1.1, 1.1.1.71 | WCW_RS02465 and WCW_RS00525 | -
rxn00544_c0: rxn00544 | TPP + Acetaldehyde <-> 2-Hydroxyethyl-ThPP | cytosol | 4.1.1.1 | WCW_RS07905 | -
rxn02342_c0: 2-(alpha-Hydroxyethyl)thiamine diphosphate:lipoamide | Lipoamide + 2-Hydroxyethyl-ThPP <-> TPP + S-Acetyldihydrolipoamide | cytosol | 1.2.4.1 | WCW_RS05800 and WCW_RS02235 and WCW_RS05805 | -
rxn00011_c0: pyruvate:thiamin diphosphate acetaldehydetransferase (decarboxylating) | Pyruvate + TPP + H+ -> CO2 + 2-Hydroxyethyl-ThPP | cytosol | 1.2.4.1, 2.2.1.6, 4.1.1.1 | WCW_RS07905 or (WCW_RS05800 and WCW_RS02235 and WCW_RS05805) | -
rxn01871_c0: acetyl-CoA:enzyme N6-(dihydrolipoyl)lysine S-acetyltransferase | Acetyl-CoA + Dihydrolipoamide <-> CoA + S-Acetyldihydrolipoamide | cytosol | 2.3.1.12 | WCW_RS05795 | -
rxn00175_c0: Acetate:CoA ligase (AMP-forming) | ATP + CoA + Acetate <-> PPi + AMP + Acetyl-CoA + H+ | cytosol | 6.2.1.1 | WCW_RS05150 | -
rxn00704_c0: alpha-D-Glucose 1-phosphate 1,6-phosphomutase | Glucose-1-phosphate <-> D-glucose-6-phosphate | cytosol | 5.4.2.2, 5.4.2.5 | WCW_RS06795 | -